L_lactis_NZ9000 (DriesClose/Validation-PaRMMoSaHN): ARGSYN-SUCC-PWY
Organism: an organism or community that the file does not name
5 reactions and 5 genes.

1. hydrogen-carbonate:L-glutamine amido-ligase (ADP-forming, carbamate-phosphorylating), EC 6.3.5.5, 2.7.2.9
   H2O + 2 ATP + L-Glutamine + H2CO3 => Phosphate + 2 H+ + 2 ADP + L-Glutamate + Carbamoylphosphate  (cytosol)
   Genes: KDHFCO_04675 and KDHFCO_05715

2. N2-succinyl-L-ornithine:2-oxoglutarate 5-aminotransferase, EC 2.6.1.81
   2-Oxoglutarate + N2-Succinyl-L-ornithine <=> L-Glutamate + N-Succinyl-L-glutamate 5-semialdehyde  (cytosol)
   Genes: KDHFCO_09125

3. L-Citrulline:L-aspartate ligase (AMP-forming), EC 6.3.4.5
   ATP + Citrulline + L-Aspartate => PPi + 2 H+ + AMP + L-Argininosuccinate  (cytosol)
   Genes: KDHFCO_00740

4. 2-(Nomega-L-arginino)succinate arginine-lyase (fumarate-forming), EC 4.3.2.1
   L-Argininosuccinate <=> L-Arginine + Fumarate  (cytosol)
   Genes: KDHFCO_00745

5. rxn07456, EC 6.3.5.5, 2.7.2.9
   2 ATP + NH3 + H2CO3 => Phosphate + 2 H+ + 2 ADP + Carbamoylphosphate  (cytosol)
   Genes: KDHFCO_04675 and KDHFCO_05715

Genes: KDHFCO_04675, KDHFCO_05715, KDHFCO_00745, KDHFCO_00740, KDHFCO_09125